Glycine, serine, alanine, and threonine metabolism in Escherichia coli P0301867 2
Subsystem of AGORA2 Escherichia coli P0301867 2, a genome-scale metabolic model of Escherichia coli P0301867 2, version 2.01. It holds 21 reactions and 26 genes.

1. Aminoacetone:Oxygen Oxidoreductase (Deaminating) (Flavin-Containing), EC 1.4.3.21, 1.4.3.4, 1.4.3.6
   ammonioacetone + H2O + O2 => Hydrogen peroxide + methylglyoxal + Ammonium  (cytosol)
   Genes: ECP03018672_RS08135

2. aspartate kinase, irreversible
   L-aspartate + ATP => 4-Phospho-L-aspartate + ADP  (cytosol)
   Genes: 1125641.3.4008.peg or 1125641.3.4508.peg or 1125641.3.64.peg

3. aspartate-semialdehyde dehydrogenase, EC 1.2.1.11
   L-Aspartate 4-semialdehyde + NADP+ + phosphate <=> 4-Phospho-L-aspartate + H+ + NADPH  (cytosol)
   Genes: 1125641.3.3814_2.peg

4. choline dehydrogenase, EC 1.1.1.-, 1.1.1.1
   Choline + NAD+ => betaine aldehyde + H+ + NADH  (cytosol)
   Genes: ECP03018672_RS01990

5. betaine-aldehyde dehydrogenase, EC 1.2.1.8
   betaine aldehyde + H2O + NAD+ => glycine betaine + 2 H+ + NADH  (cytosol)
   Genes: ECP03018672_RS01995

6. betaine-aldehyde dehydrogenase, EC 1.2.1.8
   betaine aldehyde + H2O + NADP+ => glycine betaine + 2 H+ + NADPH  (cytosol)
   Genes: ECP03018672_RS01995

7. homoserine dehydrogenase (NADH), EC 1.1.1.3
   L-homoserine + NAD+ <=> L-Aspartate 4-semialdehyde + H+ + NADH  (cytosol)
   Genes: 1125641.3.4008_1.peg or 1125641.3.64_1.peg

8. homoserine dehydrogenase (NADPH), EC 1.1.1.3
   L-homoserine + NADP+ <=> L-Aspartate 4-semialdehyde + H+ + NADPH  (cytosol)
   Genes: 1125641.3.4008.peg or 1125641.3.64.peg

9. homoserine kinase, EC 2.7.1.39
   ATP + L-homoserine => ADP + H+ + O-phosphonato-L-homoserine(2-)  (cytosol)
   Genes: 1125641.3.65_6.peg

10. Threonine Synthase, EC 4.2.3.1
   H2O + O-phosphonato-L-homoserine(2-) => phosphate + L-threonine  (cytosol)
   Genes: 1125641.3.66.peg

11. Threonine aldolase
   L-threonine => Acetaldehyde + Glycine  (cytosol)
   Genes: 1125641.3.1065.peg

12. glycine-cleavage complex, EC 1.4.4.2
   Glycine + H+ + Lipoylprotein => S-Aminomethyldihydrolipoylprotein + CO2  (cytosol)
   Genes: ECP03018672_RS16000

13. glycine cleavage complex, EC 2.1.2.10
   S-Aminomethyldihydrolipoylprotein + 5,6,7,8-Tetrahydrofolate => Dihydrolipolprotein + 5,10-Methylenetetrahydrofolate + Ammonium  (cytosol)
   Genes: ECP03018672_RS16010 and ECP03018672_RS16005

14. glycine-cleavage complex, EC 1.8.1.4
   Dihydrolipolprotein + NAD+ => H+ + Lipoylprotein + NADH  (cytosol)
   Genes: ECP03018672_RS00925 or (ECP03018672_RS16000 and ECP03018672_RS16005) or (ECP03018672_RS16005 and unknown genes

15. Glycine Hydroxymethyltransferase, Reversible, EC 2.1.2.1
   L-serine + 5,6,7,8-Tetrahydrofolate <=> Glycine + H2O + 5,10-Methylenetetrahydrofolate  (cytosol)
   Genes: 1125641.3.2798.peg

16. glycine C-acetyltransferase, EC 2.3.1.29
   Acetyl-CoA + Glycine <=> L-2-amino-3-oxobutanoic acid + CoA  (cytosol)
   Genes: 1125641.3.3260_5.peg or 1125641.3.3261_5.peg or 1125641.3.4064_4.peg

17. L-threonine dehydrogenase, EC 1.1.1.103
   NAD+ + L-threonine => L-2-amino-3-oxobutanoic acid + H+ + NADH  (cytosol)
   Genes: 1125641.3.4063.peg

18. L-Threonine Deaminase, EC 4.3.1.19
   L-threonine => 2-Oxobutanoate + Ammonium  (cytosol)
   Genes: 1125641.3.3490_2.peg or 1125641.3.4253_3.peg

19. Phosphoserine Transaminase, EC 2.6.1.52
   3-phosphonatooxypyruvate(3-) + L-glutamate => 2-Oxoglutarate + O-Phospho-L-serine  (cytosol)
   Genes: 1125641.3.1104_2.peg

20. Phosphoserine Phosphatase (L-Serine), EC 3.1.3.3
   H2O + O-Phospho-L-serine => phosphate + L-serine  (cytosol)
   Genes: 1125641.3.42_4.peg

21. d_Serine deaminase, EC 4.3.1.18
   D-serine => Ammonium + Pyruvate  (cytosol)
   Genes: ECP03018672_RS13280